Fatty acid elongation in Caenorhabditis elegans
Subsystem of iCEL1314 (mxl6w94/C.elegans-longevity-simulation), a genome-scale metabolic model of Caenorhabditis elegans. It holds 72 reactions and 48 genes.
The model file names no subsystems; reactions are grouped by the subsystem or pathway that their identifiers have in BiGG, VMH, KEGG or MetaCyc, so a group may be only a fragment of its pathway.

reaction | equation | compartment | EC | gene rule | PMID
Lauroyl-CoA:acetyl-CoA C-acyltransferase | CoA + 3-Oxotetradecanoyl-CoA ⇌ Acetyl-CoA + Dodecanoyl-CoA (n-C12:0CoA) | mitochondria | 2.3.1.16 | hadb-1 [WBGene00015125] or acaa-2 [WBGene00009952] | -
Decanoyl-CoA:acetyl-CoA C-acyltransferase | CoA + 3-Oxododecanoyl-CoA ⇌ Acetyl-CoA + Decanoyl-CoA (n-C10:0CoA) | mitochondria | 2.3.1.16 | hadb-1 [WBGene00015125] or acaa-2 [WBGene00009952] | -
Hexanoyl-CoA:acetyl-CoA C-acyltransferase | 3-Oxooctanoyl-CoA + CoA ⇌ Acetyl-CoA + Hexanoyl-CoA (n-C6:0CoA) | mitochondria | 2.3.1.16 | hadb-1 [WBGene00015125] or acaa-2 [WBGene00009952] | -
Octanoyl-CoA:acetyl-CoA C-acyltransferase | CoA + 3-Oxodecanoyl-CoA ⇌ Acetyl-CoA + Octanoyl-CoA (n-C8:0CoA) | mitochondria | 2.3.1.16 | hadb-1 [WBGene00015125] or acaa-2 [WBGene00009952] | -
butanoyl-CoA:acetyl-CoA C-butanoyltransferase | 3-Oxohexanoyl-CoA + CoA ⇌ Acetyl-CoA + Butanoyl-CoA | mitochondria | 2.3.1.16, 2.3.1.9 | hadb-1 [WBGene00015125] or acaa-2 [WBGene00009952] or T02G5.7 [WBGene00020166] or kat-1 [WBGene00002183] | -
myristoyl-CoA:acetylCoA C-myristoyltransferase | 3-Oxohexadecanoyl-CoA + CoA ⇌ Acetyl-CoA + Tetradecanoyl-CoA (n-C14:0CoA) | mitochondria | 2.3.1.16 | hadb-1 [WBGene00015125] or acaa-2 [WBGene00009952] | -
Beta oxidation of fa17p0iso (peroxisomal) | O2 + H2O + NAD+ + Fatty acyl (C17:iso) coa + CoA → Hydrogen peroxide + Fatty acyl (C15:iso) coa + H+ + Acetyl-CoA + NADH | cytosol | 1.3.3.6, 4.2.1.17, 1.1.1.211, 1.1.1.35, 2.3.1.16 | (acox-1.5 [WBGene00008167] or acox-1.1 [WBGene00008564] or acox-1.2 [WBGene00008565] or acox-1.3 [WBGene00008566] or acox-1.4 [WBGene00008567] or acox-3 [WBGene00019060] or acox-1.6 [WBGene00010336]) and (dhs-28 [WBGene00000991] or maoc-1 [WBGene00017123]) and daf-22 [WBGene00013284] | -
Beta oxidation of fa15p0iso (peroxisomal) | 3 O2 + 3 H2O + 3 NAD+ + Fatty acyl (C15:iso) coa + 3 CoA → 3 Hydrogen peroxide + 3 H+ + 3 Acetyl-CoA + Fatty acyl (C9:iso) coa + 3 NADH | cytosol | 1.3.3.6, 4.2.1.17, 1.1.1.211, 1.1.1.35, 2.3.1.16 | (acox-1.5 [WBGene00008167] or acox-1.1 [WBGene00008564] or acox-1.2 [WBGene00008565] or acox-1.3 [WBGene00008566] or acox-1.4 [WBGene00008567] or acox-3 [WBGene00019060] or acox-1.6 [WBGene00010336]) and (dhs-28 [WBGene00000991] or maoc-1 [WBGene00017123]) and daf-22 [WBGene00013284] | -
Beta oxidation of fa19c11 (peroxisomal) | O2 + H2O + NAD+ + CoA + cis-11,12-methyleneoctadecanoyl coa → NADH + Hydrogen peroxide + cis-9,10-methylenehexadecanoyl coa + H+ + Acetyl-CoA | cytosol | 1.3.3.6, 4.2.1.17, 1.1.1.211, 1.1.1.35, 2.3.1.16 | (acox-1.5 [WBGene00008167] or acox-1.1 [WBGene00008564] or acox-1.2 [WBGene00008565] or acox-1.3 [WBGene00008566] or acox-1.4 [WBGene00008567] or acox-3 [WBGene00019060] or acox-1.6 [WBGene00010336]) and (dhs-28 [WBGene00000991] or maoc-1 [WBGene00017123]) and daf-22 [WBGene00013284] | -
Beta oxidation of fa17c9 (peroxisomal) | 3 O2 + 3 H2O + cis-9,10-methylenehexadecanoyl coa + 3 NAD+ + 3 CoA → cis-3,4-methylenedecanoyl coa + 3 Hydrogen peroxide + 3 H+ + 3 Acetyl-CoA + 3 NADH | cytosol | 1.3.3.6, 4.2.1.17, 1.1.1.211, 1.1.1.35, 2.3.1.16 | (acox-1.5 [WBGene00008167] or acox-1.1 [WBGene00008564] or acox-1.2 [WBGene00008565] or acox-1.3 [WBGene00008566] or acox-1.4 [WBGene00008567] or acox-3 [WBGene00019060] or acox-1.6 [WBGene00010336]) and (dhs-28 [WBGene00000991] or maoc-1 [WBGene00017123]) and daf-22 [WBGene00013284] | -
long chain fatty acid elongation (C13:iso to C15:iso) | Malonyl-CoA + 2 NADPH + 3 H+ + Fatty acid (C13:iso) → H2O + Fatty acid (C15:iso) + 2 NADP+ + CoA + CO2 | cytosol | 2.3.1.199, 1.1.1.330, 4.2.1.134, 1.3.1.93 | elo-5 [WBGene00001243] and let-767 [WBGene00002891] and hpo-8 [WBGene00020517] and art-1 [WBGene00000198] | -
long chain fatty acid elongation (C15:iso to C17:iso) | Malonyl-CoA + 2 NADPH + Fatty acid (C15:iso) + 3 H+ → CO2 + H2O + 2 NADP+ + CoA + Fatty acid (C17:iso) | cytosol | 2.3.1.199, 1.1.1.330, 4.2.1.134, 1.3.1.93 | (elo-5 [WBGene00001243] or elo-6 [WBGene00001244]) and let-767 [WBGene00002891] and hpo-8 [WBGene00020517] and art-1 [WBGene00000198] | -
Beta oxidation of stcoa (mitochondrial) | H2O + FAD + NAD+ + CoA + Stearoyl-CoA (n-C18:0CoA) → Acetyl-CoA + NADH + H+ + FADH2 + Palmitoyl-CoA (n-C16:0CoA) | mitochondria | 1.3.8.7, 4.2.1.17, 1.1.1.211, 1.1.1.35, 2.3.1.16 | (acdh-7 [WBGene00020812] or acdh-8 [WBGene00019406] or acdh-10 [WBGene00020366] or acdh-12 [WBGene00017125]) and (ech-6 [WBGene00001155] or ech-7 [WBGene00001156] or ech-1.2 [WBGene00020347] or ech-1.1 [WBGene00001150] or ech-3 [WBGene00001152]) and (ech-1.2 [WBGene00020347] or ech-1.1 [WBGene00001150] or B0272.3 [WBGene00007129] or F54C8.1 [WBGene00010035] or ech-8 [WBGene00001157] or ech-9 [WBGene00001158] or hacd-1 [WBGene00019978]) and (hadb-1 [WBGene00015125] or acaa-2 [WBGene00009952]) | -
Beta oxidation of fa19c11 (mitochondrial) | H2O + FAD + cis-11,12-methyleneoctadecanoyl coa + NAD+ + CoA → cis-9,10-methylenehexadecanoyl coa + Acetyl-CoA + H+ + FADH2 + NADH | mitochondria | 1.3.8.7, 4.2.1.17, 1.1.1.211, 1.1.1.35, 2.3.1.16 | (acdh-7 [WBGene00020812] or acdh-8 [WBGene00019406] or acdh-10 [WBGene00020366] or acdh-12 [WBGene00017125]) and (ech-6 [WBGene00001155] or ech-7 [WBGene00001156] or ech-1.2 [WBGene00020347] or ech-1.1 [WBGene00001150] or ech-3 [WBGene00001152]) and (ech-1.2 [WBGene00020347] or ech-1.1 [WBGene00001150] or B0272.3 [WBGene00007129] or F54C8.1 [WBGene00010035] or ech-8 [WBGene00001157] or ech-9 [WBGene00001158] or hacd-1 [WBGene00019978]) and (hadb-1 [WBGene00015125] or acaa-2 [WBGene00009952]) | -
Beta oxidation of fa17c9 (mitochondrial) | 3 H2O + cis-9,10-methylenehexadecanoyl coa + 3 FAD + 3 NAD+ + 3 CoA → cis-3,4-methylenedecanoyl coa + 3 Acetyl-CoA + 3 NADH + 3 H+ + 3 FADH2 | mitochondria | 1.3.8.7, 4.2.1.17, 1.1.1.211, 1.1.1.35, 2.3.1.16 | (acdh-7 [WBGene00020812] or acdh-8 [WBGene00019406] or acdh-10 [WBGene00020366] or acdh-12 [WBGene00017125]) and (ech-6 [WBGene00001155] or ech-7 [WBGene00001156] or ech-1.2 [WBGene00020347] or ech-1.1 [WBGene00001150] or ech-3 [WBGene00001152]) and (ech-1.2 [WBGene00020347] or ech-1.1 [WBGene00001150] or B0272.3 [WBGene00007129] or F54C8.1 [WBGene00010035] or ech-8 [WBGene00001157] or ech-9 [WBGene00001158] or hacd-1 [WBGene00019978]) and (hadb-1 [WBGene00015125] or acaa-2 [WBGene00009952]) | -
Beta oxidation of fa17p0iso (mitochondrial) | H2O + FAD + NAD+ + CoA + Fatty acyl (C17:iso) coa → Fatty acyl (C15:iso) coa + Acetyl-CoA + NADH + H+ + FADH2 | mitochondria | 1.3.8.7, 4.2.1.17, 1.1.1.211, 1.1.1.35, 2.3.1.16 | (acdh-7 [WBGene00020812] or acdh-8 [WBGene00019406] or acdh-10 [WBGene00020366] or acdh-12 [WBGene00017125]) and (ech-6 [WBGene00001155] or ech-7 [WBGene00001156] or ech-1.2 [WBGene00020347] or ech-1.1 [WBGene00001150] or ech-3 [WBGene00001152]) and (ech-1.2 [WBGene00020347] or ech-1.1 [WBGene00001150] or B0272.3 [WBGene00007129] or F54C8.1 [WBGene00010035] or ech-8 [WBGene00001157] or ech-9 [WBGene00001158] or hacd-1 [WBGene00019978]) and (hadb-1 [WBGene00015125] or acaa-2 [WBGene00009952]) | -
Beta oxidation of fa15p0iso (mitochondrial) | Fatty acyl (C15:iso) coa + 3 H2O + 3 FAD + 3 NAD+ + 3 CoA → 3 Acetyl-CoA + 3 NADH + Fatty acyl (C9:iso) coa + 3 H+ + 3 FADH2 | mitochondria | 1.3.8.7, 4.2.1.17, 1.1.1.211, 1.1.1.35, 2.3.1.16 | (acdh-7 [WBGene00020812] or acdh-8 [WBGene00019406] or acdh-10 [WBGene00020366] or acdh-12 [WBGene00017125]) and (ech-6 [WBGene00001155] or ech-7 [WBGene00001156] or ech-1.2 [WBGene00020347] or ech-1.1 [WBGene00001150] or ech-3 [WBGene00001152]) and (ech-1.2 [WBGene00020347] or ech-1.1 [WBGene00001150] or B0272.3 [WBGene00007129] or F54C8.1 [WBGene00010035] or ech-8 [WBGene00001157] or ech-9 [WBGene00001158] or hacd-1 [WBGene00019978]) and (hadb-1 [WBGene00015125] or acaa-2 [WBGene00009952]) | -
Beta oxidation of fa9p0iso | 2 H2O + 2 FAD + Fatty acyl (C9:iso) coa + 2 NAD+ + 2 CoA → 2 Acetyl-CoA + 2 NADH + 2 H+ + 2 FADH2 + Isovaleryl-CoA | mitochondria | 1.3.8.7, 4.2.1.17, 1.1.1.211, 1.1.1.35, 2.3.1.16 | (acdh-7 [WBGene00020812] or acdh-8 [WBGene00019406] or acdh-10 [WBGene00020366]) and (ech-6 [WBGene00001155] or ech-7 [WBGene00001156] or ech-1.2 [WBGene00020347] or ech-1.1 [WBGene00001150] or ech-3 [WBGene00001152]) and (ech-1.2 [WBGene00020347] or ech-1.1 [WBGene00001150] or B0272.3 [WBGene00007129] or F54C8.1 [WBGene00010035] or ech-8 [WBGene00001157] or ech-9 [WBGene00001158] or hacd-1 [WBGene00019978]) and (hadb-1 [WBGene00015125] or acaa-2 [WBGene00009952]) | -
(S)-3-hydroxydodecanoyl-CoA:NAD+ oxidoreductase | H+ + 3-Oxododecanoyl-CoA + NADH ⇌ NAD+ + (S)-3-Hydroxydodecanoyl-CoA | mitochondria | 1.1.1.211, 1.1.1.35 | B0272.3 [WBGene00007129] or F54C8.1 [WBGene00010035] or ech-8 [WBGene00001157] or ech-9 [WBGene00001158] or hacd-1 [WBGene00019978] or ech-1.2 [WBGene00020347] or ech-1.1 [WBGene00001150] | -
(S)-3-Hydroxydodecanoyl-CoA hydro-lyase | (S)-3-Hydroxydodecanoyl-CoA ⇌ trans-Dodec-2-enoyl-CoA + H2O | mitochondria | 4.2.1.17 | ech-6 [WBGene00001155] or ech-7 [WBGene00001156] or ech-1.2 [WBGene00020347] or ech-1.1 [WBGene00001150] or ech-3 [WBGene00001152] | -
trans-Dodec-2-enoyl-CoA reductase | trans-Dodec-2-enoyl-CoA + NADPH + H+ → NADP+ + Dodecanoyl-CoA (n-C12:0CoA) | mitochondria | 1.3.1.38 | mecr-1 [WBGene00012375] or mecr-2 [WBGene00012970] | -
(S)-hydroxydecanoyl-CoA:NAD+ oxidoreductase | H+ + 3-Oxodecanoyl-CoA + NADH ⇌ NAD+ + (S)-3-Hydroxydecanoyl-CoA | mitochondria | 1.1.1.211, 1.1.1.35 | B0272.3 [WBGene00007129] or F54C8.1 [WBGene00010035] or ech-8 [WBGene00001157] or ech-9 [WBGene00001158] or hacd-1 [WBGene00019978] or ech-1.2 [WBGene00020347] or ech-1.1 [WBGene00001150] | -
(S)-Hydroxydecanoyl-CoA hydro-lyase | (S)-3-Hydroxydecanoyl-CoA ⇌ H2O + trans-Dec-2-enoyl-CoA | mitochondria | 4.2.1.17 | ech-6 [WBGene00001155] or ech-7 [WBGene00001156] or ech-1.2 [WBGene00020347] or ech-1.1 [WBGene00001150] or ech-3 [WBGene00001152] | -
trans-Dec-2-enoyl-CoA reductase | trans-Dec-2-enoyl-CoA + H+ + NADPH → Decanoyl-CoA (n-C10:0CoA) + NADP+ | mitochondria | 1.3.1.38 | mecr-1 [WBGene00012375] or mecr-2 [WBGene00012970] | -
(S)-hydroxyoctanoyl-CoA:NAD+ oxidoreductase | 3-Oxooctanoyl-CoA + H+ + NADH ⇌ NAD+ + (S)-3-Hydroxyoctanoyl-CoA | mitochondria | 1.1.1.211, 1.1.1.35 | B0272.3 [WBGene00007129] or F54C8.1 [WBGene00010035] or ech-8 [WBGene00001157] or ech-9 [WBGene00001158] or hacd-1 [WBGene00019978] or ech-1.2 [WBGene00020347] or ech-1.1 [WBGene00001150] | -
(S)-Hydroxyoctanoyl-CoA hydro-lyase | (S)-3-Hydroxyoctanoyl-CoA ⇌ H2O + trans-Oct-2-enoyl-CoA | mitochondria | 4.2.1.17 | ech-6 [WBGene00001155] or ech-7 [WBGene00001156] or ech-1.2 [WBGene00020347] or ech-1.1 [WBGene00001150] or ech-3 [WBGene00001152] | -
trans-Oct-2-enoyl-CoA reductase | NADPH + H+ + trans-Oct-2-enoyl-CoA → Octanoyl-CoA (n-C8:0CoA) + NADP+ | mitochondria | 1.3.1.38 | mecr-1 [WBGene00012375] or mecr-2 [WBGene00012970] | -
(S)-hydroxyhexanoyl-CoA:NAD+ oxidoreductase | 3-Oxohexanoyl-CoA + H+ + NADH ⇌ NAD+ + (S)-3-Hydroxyhexanoyl-CoA | mitochondria | 1.1.1.211, 1.1.1.35 | B0272.3 [WBGene00007129] or F54C8.1 [WBGene00010035] or ech-8 [WBGene00001157] or ech-9 [WBGene00001158] or hacd-1 [WBGene00019978] or ech-1.2 [WBGene00020347] or ech-1.1 [WBGene00001150] | -
(S)-Hydroxyhexanoyl-CoA hydro-lyase | (S)-3-Hydroxyhexanoyl-CoA ⇌ trans-Hex-2-enoyl-CoA + H2O | mitochondria | 4.2.1.17 | ech-6 [WBGene00001155] or ech-7 [WBGene00001156] or ech-1.2 [WBGene00020347] or ech-1.1 [WBGene00001150] or ech-3 [WBGene00001152] | -
trans-Hex-2-enoyl-CoA reductase | trans-Hex-2-enoyl-CoA + NADPH + H+ → Hexanoyl-CoA (n-C6:0CoA) + NADP+ | mitochondria | 1.3.1.38 | mecr-1 [WBGene00012375] or mecr-2 [WBGene00012970] | -
peroxisomal multifunctional enzyme type 2 (acting on hdd2coa) | H2O + NAD+ + trans-Hexadec-2-enoyl-CoA → 3-Oxohexadecanoyl-CoA + H+ + NADH | cytosol | 4.2.1.17, 1.1.1.211, 1.1.1.35 | dhs-28 [WBGene00000991] or maoc-1 [WBGene00017123] | -
myristoyl-CoA:acetylCoA C-myristoyltransferase | CoA + 3-Oxohexadecanoyl-CoA → Tetradecanoyl-CoA (n-C14:0CoA) + Acetyl-CoA | cytosol | 2.3.1.16 | daf-22 [WBGene00013284] | -
peroxisomal multifunctional enzyme type 2 (acting on dc2coa) | H2O + trans-Dec-2-enoyl-CoA + NAD+ → 3-Oxodecanoyl-CoA + H+ + NADH | cytosol | 4.2.1.17, 1.1.1.211, 1.1.1.35 | dhs-28 [WBGene00000991] or maoc-1 [WBGene00017123] | -
Octanoyl-CoA:acetyl-CoA C-acyltransferase | 3-Oxodecanoyl-CoA + CoA → Octanoyl-CoA (n-C8:0CoA) + Acetyl-CoA | cytosol | 2.3.1.16 | daf-22 [WBGene00013284] | -
peroxisomal multifunctional enzyme type 2 (acting on dd2coa) | H2O + trans-Dodec-2-enoyl-CoA + NAD+ → H+ + 3-Oxododecanoyl-CoA + NADH | cytosol | 4.2.1.17, 1.1.1.211, 1.1.1.35 | dhs-28 [WBGene00000991] or maoc-1 [WBGene00017123] | -
Decanoyl-CoA:acetyl-CoA C-acyltransferase | 3-Oxododecanoyl-CoA + CoA → Decanoyl-CoA (n-C10:0CoA) + Acetyl-CoA | cytosol | 2.3.1.16 | daf-22 [WBGene00013284] | -
peroxisomal multifunctional enzyme type 2 (acting on td2coa) | H2O + NAD+ + trans-Tetradec-2-enoyl-CoA → 3-Oxotetradecanoyl-CoA + H+ + NADH | cytosol | 4.2.1.17, 1.1.1.211, 1.1.1.35 | dhs-28 [WBGene00000991] or maoc-1 [WBGene00017123] | -
Lauroyl-CoA:acetyl-CoA C-acyltransferase | 3-Oxotetradecanoyl-CoA + CoA → Dodecanoyl-CoA (n-C12:0CoA) + Acetyl-CoA | cytosol | 2.3.1.16 | daf-22 [WBGene00013284] | -
Beta oxidation of oleic acid (peroxisomal) | O2 + H2O + Octadecenoyl-CoA (n-C18:1CoA) + NAD+ + CoA → Palmitoleyl-coA + Hydrogen peroxide + H+ + Acetyl-CoA + NADH | cytosol | 1.3.3.6, 4.2.1.17, 1.1.1.211, 1.1.1.35, 2.3.1.16 | (acox-1.5 [WBGene00008167] or acox-1.1 [WBGene00008564] or acox-1.2 [WBGene00008565] or acox-1.3 [WBGene00008566] or acox-1.4 [WBGene00008567] or acox-3 [WBGene00019060] or acox-1.6 [WBGene00010336]) and (dhs-28 [WBGene00000991] or maoc-1 [WBGene00017123]) and daf-22 [WBGene00013284] | -
long chain fatty acid elongation (Palmitoleyl-coA to Vaccenyl-coA) | Malonyl-CoA + 2 NADPH + 3 H+ + Palmitoleyl-coA → H2O + Vaccenyl coenzyme A + 2 NADP+ + CoA + CO2 | cytosol | 2.3.1.199, 1.1.1.330, 4.2.1.134, 1.3.1.93 | (elo-1 [WBGene00001239] or elo-2 [WBGene00001240] or elo-3 [WBGene00001241] or elo-4 [WBGene00001242] or elo-5 [WBGene00001243] or elo-6 [WBGene00001244] or elo-7 [WBGene00001245] or elo-9 [WBGene00001247]) and let-767 [WBGene00002891] and hpo-8 [WBGene00020517] and art-1 [WBGene00000198] | -
Beta oxidation of vaccenic acid (peroxisomal) | 4 O2 + 5 H2O + 5 NAD+ + Vaccenyl coenzyme A + 5 CoA → 4 Hydrogen peroxide + 5 H+ + 5 Acetyl-CoA + 5 NADH + Octanoyl-CoA (n-C8:0CoA) | cytosol | 1.3.3.6, 5.3.3.8, 4.2.1.17, 1.1.1.211, 1.1.1.35, 2.3.1.16 | (acox-1.5 [WBGene00008167] or acox-1.1 [WBGene00008564] or acox-1.2 [WBGene00008565] or acox-1.3 [WBGene00008566] or acox-1.4 [WBGene00008567] or acox-3 [WBGene00019060] or acox-1.6 [WBGene00010336]) and F58A6.1 [WBGene00019022] and (dhs-28 [WBGene00000991] or maoc-1 [WBGene00017123]) and daf-22 [WBGene00013284] | -
Beta oxidation of palmitoleic acid (peroxisomal) | 3 O2 + 4 H2O + 4 NAD+ + 4 CoA + Palmitoleyl-coA → 3 Hydrogen peroxide + 4 H+ + 4 NADH + Octanoyl-CoA (n-C8:0CoA) + 4 Acetyl-CoA | cytosol | 1.3.3.6, 5.3.3.8, 4.2.1.17, 1.1.1.211, 1.1.1.35, 2.3.1.16 | (acox-1.5 [WBGene00008167] or acox-1.1 [WBGene00008564] or acox-1.2 [WBGene00008565] or acox-1.3 [WBGene00008566] or acox-1.4 [WBGene00008567] or acox-3 [WBGene00019060] or acox-1.6 [WBGene00010336]) and F58A6.1 [WBGene00019022] and (dhs-28 [WBGene00000991] or maoc-1 [WBGene00017123]) and daf-22 [WBGene00013284] | -
(S)-3-Hydroxytetradecanoyl-CoA:NAD+ oxidoreductase | H+ + 3-Oxotetradecanoyl-CoA + NADH ⇌ NAD+ + (S)-3-Hydroxytetradecanoyl-CoA | mitochondria | 1.1.1.211, 1.1.1.35 | B0272.3 [WBGene00007129] or F54C8.1 [WBGene00010035] or ech-8 [WBGene00001157] or ech-9 [WBGene00001158] or hacd-1 [WBGene00019978] or ech-1.2 [WBGene00020347] or ech-1.1 [WBGene00001150] | -
(S)-3-Hydroxytetradecanoyl-CoA hydro-lyase | (S)-3-Hydroxytetradecanoyl-CoA ⇌ trans-Tetradec-2-enoyl-CoA + H2O | mitochondria | 4.2.1.17 | ech-6 [WBGene00001155] or ech-7 [WBGene00001156] or ech-1.2 [WBGene00020347] or ech-1.1 [WBGene00001150] or ech-3 [WBGene00001152] | -
trans-Tetradec-2-enoyl-CoA reductase | trans-Tetradec-2-enoyl-CoA + NADPH + H+ → Tetradecanoyl-CoA (n-C14:0CoA) + NADP+ | mitochondria | 1.3.1.38 | mecr-1 [WBGene00012375] or mecr-2 [WBGene00012970] | -
(S)-3-Hydroxyhexadecanoyl-CoA:NAD+ oxidoreductase | 3-Oxohexadecanoyl-CoA + H+ + NADH ⇌ (S)-3-Hydroxyhexadecanoyl-CoA + NAD+ | mitochondria | 1.1.1.35, 1.1.1.211 | B0272.3 [WBGene00007129] or F54C8.1 [WBGene00010035] or ech-8 [WBGene00001157] or ech-1.2 [WBGene00020347] or ech-1.1 [WBGene00001150] | -
(S)-3-Hydroxyhexadecanoyl-CoA hydro-lyase | (S)-3-Hydroxyhexadecanoyl-CoA ⇌ trans-Hexadec-2-enoyl-CoA + H2O | mitochondria | 4.2.1.17 | ech-6 [WBGene00001155] or ech-7 [WBGene00001156] or ech-1.2 [WBGene00020347] or ech-1.1 [WBGene00001150] or ech-3 [WBGene00001152] | -
hexadecanoyl-CoA:NADP+ trans-2-oxidoreductase | trans-Hexadec-2-enoyl-CoA + NADPH + H+ → NADP+ + Palmitoyl-CoA (n-C16:0CoA) | mitochondria | 1.3.1.38 | mecr-1 [WBGene00012375] or mecr-2 [WBGene00012970] | -
Beta oxidation of linoleic acid (peroxisomal) | 2 O2 + 2 H2O + 2 NAD+ + linoleic coenzyme A + 2 CoA → 2 Hydrogen peroxide + Intermediary fatty acid C14:2 + 2 H+ + 2 Acetyl-CoA + 2 NADH | cytosol | 1.3.3.6, 4.2.1.17, 1.1.1.211, 1.1.1.35, 2.3.1.16 | (acox-1.5 [WBGene00008167] or acox-1.1 [WBGene00008564] or acox-1.2 [WBGene00008565] or acox-1.3 [WBGene00008566] or acox-1.4 [WBGene00008567] or acox-3 [WBGene00019060] or acox-1.6 [WBGene00010336]) and (dhs-28 [WBGene00000991] or maoc-1 [WBGene00017123]) and daf-22 [WBGene00013284] | -
Beta oxidation of intermediary fatty acid C14:2 (peroxisomal) | 2 O2 + 3 H2O + NADPH + Intermediary fatty acid C14:2 + 3 CoA + 3 NAD+ → NADP+ + 3 Acetyl-CoA + 2 Hydrogen peroxide + 2 H+ + 3 NADH + Octanoyl-CoA (n-C8:0CoA) | cytosol | 1.3.3.6, 5.3.3.8, 1.3.1.34, 4.2.1.17, 1.1.1.211, 1.1.1.35, 2.3.1.16 | (acox-1.5 [WBGene00008167] or acox-1.1 [WBGene00008564] or acox-1.2 [WBGene00008565] or acox-1.3 [WBGene00008566] or acox-1.4 [WBGene00008567] or acox-3 [WBGene00019060] or acox-1.6 [WBGene00010336]) and F58A6.1 [WBGene00019022] and decr-1.1 [WBGene00009973] and (dhs-28 [WBGene00000991] or maoc-1 [WBGene00017123]) and daf-22 [WBGene00013284] | -
Beta oxidation of arachidonic acid (peroxisomal) | O2 + 2 H2O + 2 NAD+ + 2 CoA + C20:4-CoA → Intermediary fatty acid C16:3 + Hydrogen peroxide + 2 H+ + 2 Acetyl-CoA + 2 NADH | cytosol | 1.3.3.6, 5.3.3.8, 4.2.1.17, 1.1.1.211, 1.1.1.35, 2.3.1.16 | (acox-1.5 [WBGene00008167] or acox-1.1 [WBGene00008564] or acox-1.2 [WBGene00008565] or acox-1.3 [WBGene00008566] or acox-1.4 [WBGene00008567] or acox-3 [WBGene00019060] or acox-1.6 [WBGene00010336]) and F58A6.1 [WBGene00019022] and (dhs-28 [WBGene00000991] or maoc-1 [WBGene00017123]) and daf-22 [WBGene00013284] | -
Beta oxidation of intermediary fatty acid C16:3 (peroxisomal) | O2 + H2O + NADPH + Intermediary fatty acid C16:3 + CoA + NAD+ → NADP+ + Acetyl-CoA + Hydrogen peroxide + Intermediary fatty acid C14:2 + NADH | cytosol | 1.3.3.6, 5.3.3.8, 1.3.1.34, 4.2.1.17, 1.1.1.211, 1.1.1.35, 2.3.1.16 | (acox-1.5 [WBGene00008167] or acox-1.1 [WBGene00008564] or acox-1.2 [WBGene00008565] or acox-1.3 [WBGene00008566] or acox-1.4 [WBGene00008567] or acox-3 [WBGene00019060] or acox-1.6 [WBGene00010336]) and F58A6.1 [WBGene00019022] and decr-1.1 [WBGene00009973] and (dhs-28 [WBGene00000991] or maoc-1 [WBGene00017123]) and daf-22 [WBGene00013284] | -
Beta oxidation of eicosatetraeonic acid (peroxisomal) | 2 O2 + 2 H2O + eicosatetranoyl coenzyme A + 2 CoA + 2 NAD+ → 2 Acetyl-CoA + 2 Hydrogen peroxide + 2 H+ + 2 NADH + Intermediary fatty acid C16:4 | cytosol | 1.3.3.6, 4.2.1.17, 1.1.1.211, 1.1.1.35, 2.3.1.16 | (acox-1.5 [WBGene00008167] or acox-1.1 [WBGene00008564] or acox-1.2 [WBGene00008565] or acox-1.3 [WBGene00008566] or acox-1.4 [WBGene00008567] or acox-3 [WBGene00019060] or acox-1.6 [WBGene00010336]) and (dhs-28 [WBGene00000991] or maoc-1 [WBGene00017123]) and daf-22 [WBGene00013284] | -
Beta oxidation of intermediary fatty acid C16:4 (peroxisomal) | 3 O2 + 4 H2O + 2 NADPH + Intermediary fatty acid C16:4 + 4 CoA + 4 NAD+ → 2 NADP+ + Intermediary fatty acid C8:1 + 3 Hydrogen peroxide + 2 H+ + 4 NADH + 4 Acetyl-CoA | cytosol | 1.3.3.6, 5.3.3.8, 1.3.1.34, 4.2.1.17, 1.1.1.211, 1.1.1.35, 2.3.1.16 | (acox-1.5 [WBGene00008167] or acox-1.1 [WBGene00008564] or acox-1.2 [WBGene00008565] or acox-1.3 [WBGene00008566] or acox-1.4 [WBGene00008567] or acox-3 [WBGene00019060] or acox-1.6 [WBGene00010336]) and F58A6.1 [WBGene00019022] and decr-1.1 [WBGene00009973] and (dhs-28 [WBGene00000991] or maoc-1 [WBGene00017123]) and daf-22 [WBGene00013284] | -
Beta oxidation of eicosapentanoic acid (peroxisomal) | O2 + 2 H2O + 2 NAD+ + timnodonyl coenzyme A + 2 CoA → Hydrogen peroxide + 2 H+ + 2 Acetyl-CoA + 2 NADH + Intermediary fatty acid C16:4 | cytosol | 1.3.3.6, 5.3.3.8, 4.2.1.17, 1.1.1.211, 1.1.1.35, 2.3.1.16 | (acox-1.5 [WBGene00008167] or acox-1.1 [WBGene00008564] or acox-1.2 [WBGene00008565] or acox-1.3 [WBGene00008566] or acox-1.4 [WBGene00008567] or acox-3 [WBGene00019060] or acox-1.6 [WBGene00010336]) and F58A6.1 [WBGene00019022] and (dhs-28 [WBGene00000991] or maoc-1 [WBGene00017123]) and daf-22 [WBGene00013284] | -
Beta oxidation of oleic acid (mitochondrial) | H2O + Octadecenoyl-CoA (n-C18:1CoA) + FAD + NAD+ + CoA → Palmitoleyl-coA + Acetyl-CoA + NADH + H+ + FADH2 | mitochondria | 1.3.8.7, 4.2.1.17, 1.1.1.211, 1.1.1.35, 2.3.1.16 | (acdh-7 [WBGene00020812] or acdh-8 [WBGene00019406] or acdh-10 [WBGene00020366] or acdh-12 [WBGene00017125]) and (ech-6 [WBGene00001155] or ech-7 [WBGene00001156] or ech-1.2 [WBGene00020347] or ech-1.1 [WBGene00001150] or ech-3 [WBGene00001152]) and (ech-1.2 [WBGene00020347] or ech-1.1 [WBGene00001150] or B0272.3 [WBGene00007129] or F54C8.1 [WBGene00010035] or ech-8 [WBGene00001157] or ech-9 [WBGene00001158] or hacd-1 [WBGene00019978]) and (hadb-1 [WBGene00015125] or acaa-2 [WBGene00009952]) | -
Beta oxidation of palmitoleic acid (mitochondrial) | 4 H2O + 3 FAD + Palmitoleyl-coA + 4 NAD+ + 4 CoA → 4 H+ + Octanoyl-CoA (n-C8:0CoA) + 4 NADH + 4 Acetyl-CoA + 3 FADH2 | mitochondria | 1.3.8.7, 5.3.3.8, 4.2.1.17, 1.1.1.211, 1.1.1.35, 2.3.1.16 | (acdh-7 [WBGene00020812] or acdh-8 [WBGene00019406] or acdh-10 [WBGene00020366] or acdh-12 [WBGene00017125]) and (ech-4 [WBGene00001153] or B0272.4 [WBGene00007130]) and (ech-6 [WBGene00001155] or ech-7 [WBGene00001156] or ech-1.2 [WBGene00020347] or ech-1.1 [WBGene00001150] or ech-3 [WBGene00001152]) and (ech-1.2 [WBGene00020347] or ech-1.1 [WBGene00001150] or B0272.3 [WBGene00007129] or F54C8.1 [WBGene00010035] or ech-8 [WBGene00001157] or ech-9 [WBGene00001158] or hacd-1 [WBGene00019978]) and (hadb-1 [WBGene00015125] or acaa-2 [WBGene00009952]) | -
beta oxidation of very long chain fatty acid | 3 O2 + 3 H2O + 3 CoA + 3 NAD+ + lignocericyl coenzyme A → 3 Acetyl-CoA + Stearoyl-CoA (n-C18:0CoA) + 3 Hydrogen peroxide + 3 H+ + 3 NADH | cytosol | 1.3.3.6, 4.2.1.17, 1.1.1.211, 1.1.1.35, 2.3.1.16 | (acox-1.5 [WBGene00008167] or acox-1.1 [WBGene00008564] or acox-1.2 [WBGene00008565] or acox-1.3 [WBGene00008566] or acox-1.4 [WBGene00008567] or acox-3 [WBGene00019060] or acox-1.6 [WBGene00010336]) and (dhs-28 [WBGene00000991] or maoc-1 [WBGene00017123]) and daf-22 [WBGene00013284] | -
Beta oxidation of stcoa (peroxisomal) | O2 + H2O + NAD+ + Stearoyl-CoA (n-C18:0CoA) + CoA → Hydrogen peroxide + Palmitoyl-CoA (n-C16:0CoA) + H+ + Acetyl-CoA + NADH | cytosol | 1.3.3.6, 4.2.1.17, 1.1.1.211, 1.1.1.35, 2.3.1.16 | (acox-1.5 [WBGene00008167] or acox-1.1 [WBGene00008564] or acox-1.2 [WBGene00008565] or acox-1.3 [WBGene00008566] or acox-1.4 [WBGene00008567] or acox-3 [WBGene00019060] or acox-1.6 [WBGene00010336]) and (dhs-28 [WBGene00000991] or maoc-1 [WBGene00017123]) and daf-22 [WBGene00013284] | -
Palmitoyl-CoA hydrolase | Palmitoyl-CoA (n-C16:0CoA) + H2O → Hexadecanoate (n-C16:0) + CoA + H+ | cytosol | 3.1.2.22 | ppt-1 [WBGene00004092] | -
Beta oxidation of eicosapentanoic acid (mitochondrial) | timnodonyl coenzyme A + 2 H2O + FAD + 2 NAD+ + 2 CoA → Intermediary fatty acid C16:4 + 2 Acetyl-CoA + 2 NADH + 2 H+ + FADH2 | mitochondria | 1.3.8.7, 5.3.3.8, 4.2.1.17, 1.1.1.211, 1.1.1.35, 2.3.1.16 | (acdh-7 [WBGene00020812] or acdh-8 [WBGene00019406] or acdh-10 [WBGene00020366] or acdh-12 [WBGene00017125]) and (ech-4 [WBGene00001153] or B0272.4 [WBGene00007130]) and (ech-6 [WBGene00001155] or ech-7 [WBGene00001156] or ech-1.2 [WBGene00020347] or ech-1.1 [WBGene00001150] or ech-3 [WBGene00001152]) and (ech-1.2 [WBGene00020347] or ech-1.1 [WBGene00001150] or B0272.3 [WBGene00007129] or F54C8.1 [WBGene00010035] or ech-8 [WBGene00001157] or ech-9 [WBGene00001158] or hacd-1 [WBGene00019978]) and (hadb-1 [WBGene00015125] or acaa-2 [WBGene00009952]) | -
Beta oxidation of intermediary fatty acid C16:4 (mitochondrial) | 2 NADPH + Intermediary fatty acid C16:4 + 4 H2O + 3 FAD + 4 NAD+ + 4 CoA → Intermediary fatty acid C8:1 + 2 NADP+ + 4 Acetyl-CoA + 4 NADH + 2 H+ + 3 FADH2 | mitochondria | 1.3.8.7, 5.3.3.8, 1.3.1.34, 4.2.1.17, 1.1.1.211, 1.1.1.35, 2.3.1.16 | (acdh-7 [WBGene00020812] or acdh-8 [WBGene00019406] or acdh-10 [WBGene00020366] or acdh-12 [WBGene00017125]) and (ech-4 [WBGene00001153] or B0272.4 [WBGene00007130]) and (decr-1.2 [WBGene00012177] or decr-1.3 [WBGene00011467]) and (ech-6 [WBGene00001155] or ech-7 [WBGene00001156] or ech-1.2 [WBGene00020347] or ech-1.1 [WBGene00001150] or ech-3 [WBGene00001152]) and (ech-1.2 [WBGene00020347] or ech-1.1 [WBGene00001150] or B0272.3 [WBGene00007129] or F54C8.1 [WBGene00010035] or ech-8 [WBGene00001157] or ech-9 [WBGene00001158] or hacd-1 [WBGene00019978]) and (hadb-1 [WBGene00015125] or acaa-2 [WBGene00009952]) | -
Beta oxidation of intermediary fatty acid fa8p1n3 | Intermediary fatty acid C8:1 + 2 H2O + FAD + 2 NAD+ + 2 CoA → Butanoyl-CoA + 2 Acetyl-CoA + 2 NADH + 2 H+ + FADH2 | mitochondria | 1.3.8.7, 5.3.3.8, 4.2.1.17, 1.1.1.211, 1.1.1.35, 2.3.1.16 | (acdh-7 [WBGene00020812] or acdh-8 [WBGene00019406] or acdh-10 [WBGene00020366]) and (ech-4 [WBGene00001153] or B0272.4 [WBGene00007130]) and (ech-6 [WBGene00001155] or ech-7 [WBGene00001156] or ech-1.2 [WBGene00020347] or ech-1.1 [WBGene00001150] or ech-3 [WBGene00001152]) and (ech-1.2 [WBGene00020347] or ech-1.1 [WBGene00001150] or B0272.3 [WBGene00007129] or F54C8.1 [WBGene00010035] or ech-8 [WBGene00001157] or ech-9 [WBGene00001158] or hacd-1 [WBGene00019978]) and (hadb-1 [WBGene00015125] or acaa-2 [WBGene00009952]) | -
Beta oxidation of eicosatrieonic acid (mitochondrial) | dihomo-gamma-linolenyl coenzyme A + 2 H2O + 2 FAD + 2 NAD+ + 2 CoA → Intermediary fatty acid C16:3 + 2 Acetyl-CoA + 2 NADH + 2 H+ + 2 FADH2 | mitochondria | 1.3.8.7, 4.2.1.17, 1.1.1.211, 1.1.1.35, 2.3.1.16 | (acdh-7 [WBGene00020812] or acdh-8 [WBGene00019406] or acdh-10 [WBGene00020366] or acdh-12 [WBGene00017125]) and (ech-6 [WBGene00001155] or ech-7 [WBGene00001156] or ech-1.2 [WBGene00020347] or ech-1.1 [WBGene00001150] or ech-3 [WBGene00001152]) and (ech-1.2 [WBGene00020347] or ech-1.1 [WBGene00001150] or B0272.3 [WBGene00007129] or F54C8.1 [WBGene00010035] or ech-8 [WBGene00001157] or ech-9 [WBGene00001158] or hacd-1 [WBGene00019978]) and (hadb-1 [WBGene00015125] or acaa-2 [WBGene00009952]) | -
Beta oxidation of intermediary fatty acid C16:3 (mitochondrial) | Intermediary fatty acid C16:3 + NADPH + H2O + FAD + NAD+ + CoA → Intermediary fatty acid C14:2 + NADP+ + Acetyl-CoA + NADH + FADH2 | mitochondria | 1.3.8.7, 5.3.3.8, 1.3.1.34, 4.2.1.17, 1.1.1.211, 1.1.1.35, 2.3.1.16 | (acdh-7 [WBGene00020812] or acdh-8 [WBGene00019406] or acdh-10 [WBGene00020366] or acdh-12 [WBGene00017125]) and (ech-4 [WBGene00001153] or B0272.4 [WBGene00007130]) and (decr-1.2 [WBGene00012177] or decr-1.3 [WBGene00011467]) and (ech-6 [WBGene00001155] or ech-7 [WBGene00001156] or ech-1.2 [WBGene00020347] or ech-1.1 [WBGene00001150] or ech-3 [WBGene00001152]) and (ech-1.2 [WBGene00020347] or ech-1.1 [WBGene00001150] or B0272.3 [WBGene00007129] or F54C8.1 [WBGene00010035] or ech-8 [WBGene00001157] or ech-9 [WBGene00001158] or hacd-1 [WBGene00019978]) and (hadb-1 [WBGene00015125] or acaa-2 [WBGene00009952]) | -
Beta oxidation of intermediary fatty acid C14:2 (mitochondrial) | NADPH + 3 H2O + 2 FAD + 3 NAD+ + 3 CoA + Intermediary fatty acid C14:2 → 2 FADH2 + NADP+ + 3 Acetyl-CoA + Octanoyl-CoA (n-C8:0CoA) + 3 NADH + 2 H+ | mitochondria | 1.3.8.7, 5.3.3.8, 1.3.1.34, 4.2.1.17, 1.1.1.211, 1.1.1.35, 2.3.1.16 | (acdh-7 [WBGene00020812] or acdh-8 [WBGene00019406] or acdh-10 [WBGene00020366] or acdh-12 [WBGene00017125]) and (ech-4 [WBGene00001153] or B0272.4 [WBGene00007130]) and (decr-1.2 [WBGene00012177] or decr-1.3 [WBGene00011467]) and (ech-6 [WBGene00001155] or ech-7 [WBGene00001156] or ech-1.2 [WBGene00020347] or ech-1.1 [WBGene00001150] or ech-3 [WBGene00001152]) and (ech-1.2 [WBGene00020347] or ech-1.1 [WBGene00001150] or B0272.3 [WBGene00007129] or F54C8.1 [WBGene00010035] or ech-8 [WBGene00001157] or ech-9 [WBGene00001158] or hacd-1 [WBGene00019978]) and (hadb-1 [WBGene00015125] or acaa-2 [WBGene00009952]) | -
Beta oxidation of vaccenic acid (mitochondrial) | Vaccenyl coenzyme A + 5 H2O + 4 FAD + 5 NAD+ + 5 CoA → 5 Acetyl-CoA + Octanoyl-CoA (n-C8:0CoA) + 5 NADH + 5 H+ + 4 FADH2 | mitochondria | 1.3.8.7, 5.3.3.8, 4.2.1.17, 1.1.1.211, 1.1.1.35, 2.3.1.16 | (acdh-7 [WBGene00020812] or acdh-8 [WBGene00019406] or acdh-10 [WBGene00020366] or acdh-12 [WBGene00017125]) and (ech-4 [WBGene00001153] or B0272.4 [WBGene00007130]) and (ech-6 [WBGene00001155] or ech-7 [WBGene00001156] or ech-1.2 [WBGene00020347] or ech-1.1 [WBGene00001150] or ech-3 [WBGene00001152]) and (ech-1.2 [WBGene00020347] or ech-1.1 [WBGene00001150] or B0272.3 [WBGene00007129] or F54C8.1 [WBGene00010035] or ech-8 [WBGene00001157] or ech-9 [WBGene00001158] or hacd-1 [WBGene00019978]) and (hadb-1 [WBGene00015125] or acaa-2 [WBGene00009952]) | -
Beta oxidation of linoleic acid (mitochondrial) | linoleic coenzyme A + 2 H2O + 2 FAD + 2 NAD+ + 2 CoA → 2 Acetyl-CoA + 2 NADH + 2 H+ + 2 FADH2 + Intermediary fatty acid C14:2 | mitochondria | 1.3.8.7, 4.2.1.17, 1.1.1.211, 1.1.1.35, 2.3.1.16 | (acdh-7 [WBGene00020812] or acdh-8 [WBGene00019406] or acdh-10 [WBGene00020366] or acdh-12 [WBGene00017125]) and (ech-6 [WBGene00001155] or ech-7 [WBGene00001156] or ech-1.2 [WBGene00020347] or ech-1.1 [WBGene00001150] or ech-3 [WBGene00001152]) and (ech-1.2 [WBGene00020347] or ech-1.1 [WBGene00001150] or B0272.3 [WBGene00007129] or F54C8.1 [WBGene00010035] or ech-8 [WBGene00001157] or ech-9 [WBGene00001158] or hacd-1 [WBGene00019978]) and (hadb-1 [WBGene00015125] or acaa-2 [WBGene00009952]) | -
Beta oxidation of eicosatetraeonic acid (mitochondrial) | eicosatetranoyl coenzyme A + 2 H2O + 2 FAD + 2 NAD+ + 2 CoA → Intermediary fatty acid C16:4 + 2 Acetyl-CoA + 2 NADH + 2 H+ + 2 FADH2 | mitochondria | 1.3.8.7, 4.2.1.17, 1.1.1.211, 1.1.1.35, 2.3.1.16 | (acdh-7 [WBGene00020812] or acdh-8 [WBGene00019406] or acdh-10 [WBGene00020366] or acdh-12 [WBGene00017125]) and (ech-6 [WBGene00001155] or ech-7 [WBGene00001156] or ech-1.2 [WBGene00020347] or ech-1.1 [WBGene00001150] or ech-3 [WBGene00001152]) and (ech-1.2 [WBGene00020347] or ech-1.1 [WBGene00001150] or B0272.3 [WBGene00007129] or F54C8.1 [WBGene00010035] or ech-8 [WBGene00001157] or ech-9 [WBGene00001158] or hacd-1 [WBGene00019978]) and (hadb-1 [WBGene00015125] or acaa-2 [WBGene00009952]) | -
Beta oxidation of arachidonic acid (mitochondrial) | 2 H2O + FAD + C20:4-CoA + 2 NAD+ + 2 CoA → Intermediary fatty acid C16:3 + 2 Acetyl-CoA + 2 NADH + 2 H+ + FADH2 | mitochondria | 1.3.8.7, 5.3.3.8, 4.2.1.17, 1.1.1.211, 1.1.1.35, 2.3.1.16 | (acdh-7 [WBGene00020812] or acdh-8 [WBGene00019406] or acdh-10 [WBGene00020366] or acdh-12 [WBGene00017125]) and (ech-4 [WBGene00001153] or B0272.4 [WBGene00007130]) and (ech-6 [WBGene00001155] or ech-7 [WBGene00001156] or ech-1.2 [WBGene00020347] or ech-1.1 [WBGene00001150] or ech-3 [WBGene00001152]) and (ech-1.2 [WBGene00020347] or ech-1.1 [WBGene00001150] or B0272.3 [WBGene00007129] or F54C8.1 [WBGene00010035] or ech-8 [WBGene00001157] or ech-9 [WBGene00001158] or hacd-1 [WBGene00019978]) and (hadb-1 [WBGene00015125] or acaa-2 [WBGene00009952]) | -
long chain fatty acid elongation (Linolenoyl-CoA to Eicosatrienoyl-CoA) | Malonyl-CoA + 2 NADPH + gamma-linolenoyl-CoA + 3 H+ → H2O + dihomo-gamma-linolenyl coenzyme A + 2 NADP+ + CoA + CO2 | cytosol | 2.3.1.199, 1.1.1.330, 4.2.1.134, 1.3.1.93 | (elo-1 [WBGene00001239] or elo-2 [WBGene00001240]) and let-767 [WBGene00002891] and hpo-8 [WBGene00020517] and art-1 [WBGene00000198] | -
Beta oxidation of eicosatrieonic acid (peroxisomal) | 2 O2 + 2 H2O + dihomo-gamma-linolenyl coenzyme A + 2 CoA + 2 NAD+ → 2 Acetyl-CoA + Intermediary fatty acid C16:3 + 2 Hydrogen peroxide + 2 H+ + 2 NADH | cytosol | 1.3.3.6, 4.2.1.17, 1.1.1.211, 1.1.1.35, 2.3.1.16 | (acox-1.5 [WBGene00008167] or acox-1.1 [WBGene00008564] or acox-1.2 [WBGene00008565] or acox-1.3 [WBGene00008566] or acox-1.4 [WBGene00008567] or acox-3 [WBGene00019060] or acox-1.6 [WBGene00010336]) and (dhs-28 [WBGene00000991] or maoc-1 [WBGene00017123]) and daf-22 [WBGene00013284] | -

Genes: mecr-1, mecr-2, hadb-1, acaa-2, acox-1.5, acox-1.1, acox-1.2, acox-1.3, acox-1.4, acox-3, acox-1.6, dhs-28, maoc-1, daf-22, elo-5, let-767, hpo-8, art-1, elo-6, elo-1, elo-2, elo-3, elo-4, elo-7, elo-9, acdh-7, acdh-8, acdh-10, acdh-12, ech-6, ech-7, ech-1.2, ech-1.1, ech-3, B0272.3, F54C8.1, ech-8, ech-9, hacd-1, ppt-1, ech-4, B0272.4, F58A6.1, decr-1.1, T02G5.7, kat-1, decr-1.2, decr-1.3